C5-Branched dibasic acid metabolism in Aeromonas veronii (strain B565)
Subsystem of Path2Models BMID000000140657, a genome-scale metabolic model of Aeromonas veronii (strain B565). It holds 6 reactions and 18 genes.
The model assigns no subsystems; reactions are grouped by the KEGG pathway of their KEGG reaction, so a group may be only a fragment of its pathway. Arrows are two-way because the pipeline did not curate directions.

1. R03898, EC 4.2.1.35
   H2O + citraconate(2-) ⇌ D-erythro-3-methylmalate(2-)  (intracellular)
   Genes: B565_3377 or B565_3378

2. (2R,3S)-3-methylmalate:NAD+ oxidoreductase, EC 1.1.1.85, 1.1.1.n5
   NADH(2-) + CO(2) + 2-oxobutanoate ⇌ D-erythro-3-methylmalate(2-) + NAD(+)  (intracellular)
   Genes: B565_3376

3. (R)-2-Methylmalate hydro-lyase, EC 4.2.1.35
   H2O + citraconate(2-) ⇌ D-citramalate(2-)  (intracellular)
   Genes: B565_3377 or B565_3378

4. pyruvate:pyruvate acetaldehydetransferase (decarboxylating), EC 2.2.1.6, 4.1.3.18
   H(+) + 2 pyruvate ⇌ CO(2) + 2-acetyllactate  (intracellular)
   Genes: B565_3014 or B565_3369 or B565_3370 or B565_3840 or B565_3841 or MetaCyc_GHKF_765_MONOMER or MetaCyc_GHKF_3102_MONOMER or MetaCyc_GHKF_3463_MONOMER or MetaCyc_GHKF_3464_MONOMER or MetaCyc_GHKF_3964_MONOMER or MetaCyc_GHKF_3965_MONOMER

5. 2-Acetolactate carboxy-lyase, EC 4.1.1.5
   H(+) + 2-acetyllactate ⇌ CO(2) + (R)-acetoin  (intracellular)
   Genes: B565_3015 or MetaCyc_GHKF_3103_MONOMER

6. Itaconate:CoA ligase (ADP-forming), EC 6.2.1.5
   CoA + itaconate(2-) + ATP ⇌ itaconyl-CoA(5-) + ADP + phosphate  (intracellular)
   Genes: B565_1677 or B565_1678

Genes: B565_3377, B565_3378, B565_3376, B565_3014, B565_3369, B565_3370, B565_3840, B565_3841, MetaCyc_GHKF_765_MONOMER, MetaCyc_GHKF_3102_MONOMER, MetaCyc_GHKF_3463_MONOMER, MetaCyc_GHKF_3464_MONOMER, MetaCyc_GHKF_3964_MONOMER, MetaCyc_GHKF_3965_MONOMER, B565_3015, MetaCyc_GHKF_3103_MONOMER, B565_1677, B565_1678